# Cardiolipin Biosynthesis CL(18:4(6Z,9Z,12Z,15Z)/16:1(9Z)/20:3(11Z,14Z,17Z)/18:0) (SMP0659903)

Organism: Rattus norvegicus
Category: Metabolite Pathway / Metabolic
Propagated by homology from SMP0219354

## Description
Cardiolipin (CL) is an important component of the inner mitochondrial membrane where it constitutes about 20% of the total lipid composition. It is essential for the optimal function of numerous enzymes that are involved in mitochondrial energy metabolism (Wikipedia). Cardiolipin biosynthesis occurs mainly in the mitochondria, but there also exists an alternative synthesis route for CDP-diacylglycerol that takes place in the endoplasmic reticulum. This second route may supplement this pathway. All membrane-localized enzymes are coloured dark green in the image. First, dihydroxyacetone phosphate (or glycerone phosphate) from glycolysis is used by the cytosolic enzyme glycerol-3-phosphate dehydrogenase [NAD(+)] to synthesize sn-glycerol 3-phosphate. Second, the mitochondrial outer membrane enzyme glycerol-3-phosphate acyltransferase esterifies an acyl-group to the sn-1 position of sn-glycerol 3-phosphate to form 1-acyl-sn-glycerol 3-phosphate (lysophosphatidic acid or LPA). Third, the enzyme 1-acyl-sn-glycerol-3-phosphate acyltransferase converts LPA into phosphatidic acid (PA or 1,2-diacyl-sn-glycerol 3-phosphate) by esterifying an acyl-group to the sn-2 position of the glycerol backbone. PA is then transferred to the inner mitochondrial membrane to continue cardiolipin synthesis. Fourth, magnesium-dependent phosphatidate cytidylyltransferase catalyzes the conversion of PA into CDP-diacylglycerol. Fifth, CDP-diacylglycerol--glycerol-3-phosphate 3-phosphatidyltransferase synthesizes phosphatidylglycerophosphate (PGP). Sixth, phosphatidylglycerophosphatase and protein-tyrosine phosphatase dephosphorylates PGP to form phosphatidylglycerol (PG). Last, cardiolipin synthase catalyzes the synthesis of cardiolipin by transferring a phosphatidyl group from a second CDP-diacylglycerol to PG. It requires a divalent metal cation cofactor.

## References
PMID 15057822, PMID 22673903, PMID 15489334, PMID 15632090